Reactions with no subsystem in Homo sapiens (part 28 of 32)
Subsystem of MCF7_ecModel (SysBioChalmers/EnzymeConstrained_humanModels), a genome-scale metabolic model of Homo sapiens. It holds 8118 reactions and 1753 genes.

- 0.000231481 prot_P33121 [extracellular] + pmet_HMR_2978 [endoplasmic reticulum] -> ATP [endoplasmic reticulum] + CoA [endoplasmic reticulum] + nervonic acid [endoplasmic reticulum]. (No3), encoded by ACSL1.
- 0.000231481 prot_O95573 [extracellular] + pmet_HMR_2979 [endoplasmic reticulum] -> ATP [endoplasmic reticulum] + cerotic acid [endoplasmic reticulum] + CoA [endoplasmic reticulum]. (No1), encoded by ACSL3.
- 0.000231481 prot_O14975 [extracellular] + pmet_HMR_2979 [endoplasmic reticulum] -> ATP [endoplasmic reticulum] + cerotic acid [endoplasmic reticulum] + CoA [endoplasmic reticulum]. (No2), encoded by SLC27A2.
- 0.000231481 prot_P33121 [extracellular] + pmet_HMR_2979 [endoplasmic reticulum] -> ATP [endoplasmic reticulum] + cerotic acid [endoplasmic reticulum] + CoA [endoplasmic reticulum]. (No3), encoded by ACSL1.
- 0.000231481 prot_O95573 [extracellular] + pmet_HMR_2980 [endoplasmic reticulum] -> ATP [endoplasmic reticulum] + CoA [endoplasmic reticulum] + ximenic acid [endoplasmic reticulum]. (No1), encoded by ACSL3.
- 0.000231481 prot_O14975 [extracellular] + pmet_HMR_2980 [endoplasmic reticulum] -> ATP [endoplasmic reticulum] + CoA [endoplasmic reticulum] + ximenic acid [endoplasmic reticulum]. (No2), encoded by SLC27A2.
- 0.000231481 prot_P33121 [extracellular] + pmet_HMR_2980 [endoplasmic reticulum] -> ATP [endoplasmic reticulum] + CoA [endoplasmic reticulum] + ximenic acid [endoplasmic reticulum]. (No3), encoded by ACSL1.
- 0.000231481 prot_O95573 [extracellular] + pmet_HMR_2981 [endoplasmic reticulum] -> ATP [endoplasmic reticulum] + CoA [endoplasmic reticulum] + linolenate [endoplasmic reticulum]. (No1), encoded by ACSL3.
- 0.000231481 prot_O14975 [extracellular] + pmet_HMR_2981 [endoplasmic reticulum] -> ATP [endoplasmic reticulum] + CoA [endoplasmic reticulum] + linolenate [endoplasmic reticulum]. (No2), encoded by SLC27A2.
- 0.000231481 prot_P33121 [extracellular] + pmet_HMR_2981 [endoplasmic reticulum] -> ATP [endoplasmic reticulum] + CoA [endoplasmic reticulum] + linolenate [endoplasmic reticulum]. (No3), encoded by ACSL1.
- 0.000231481 prot_O95573 [extracellular] + pmet_HMR_2982 [endoplasmic reticulum] -> ATP [endoplasmic reticulum] + CoA [endoplasmic reticulum] + stearidonic acid [endoplasmic reticulum]. (No1), encoded by ACSL3.
- 0.000231481 prot_O14975 [extracellular] + pmet_HMR_2982 [endoplasmic reticulum] -> ATP [endoplasmic reticulum] + CoA [endoplasmic reticulum] + stearidonic acid [endoplasmic reticulum]. (No2), encoded by SLC27A2.
- 0.000231481 prot_P33121 [extracellular] + pmet_HMR_2982 [endoplasmic reticulum] -> ATP [endoplasmic reticulum] + CoA [endoplasmic reticulum] + stearidonic acid [endoplasmic reticulum]. (No3), encoded by ACSL1.
- 0.000231481 prot_O95573 [extracellular] + pmet_HMR_2983 [endoplasmic reticulum] -> ATP [endoplasmic reticulum] + CoA [endoplasmic reticulum] + omega-3-arachidonic acid [endoplasmic reticulum]. (No1), encoded by ACSL3.
- 0.000231481 prot_O14975 [extracellular] + pmet_HMR_2983 [endoplasmic reticulum] -> ATP [endoplasmic reticulum] + CoA [endoplasmic reticulum] + omega-3-arachidonic acid [endoplasmic reticulum]. (No2), encoded by SLC27A2.
- 0.000231481 prot_P33121 [extracellular] + pmet_HMR_2983 [endoplasmic reticulum] -> ATP [endoplasmic reticulum] + CoA [endoplasmic reticulum] + omega-3-arachidonic acid [endoplasmic reticulum]. (No3), encoded by ACSL1.
- 0.000231481 prot_O95573 [extracellular] + pmet_HMR_2984 [endoplasmic reticulum] -> ATP [endoplasmic reticulum] + CoA [endoplasmic reticulum] + EPA [endoplasmic reticulum]. (No1), encoded by ACSL3.
- 0.000231481 prot_O14975 [extracellular] + pmet_HMR_2984 [endoplasmic reticulum] -> ATP [endoplasmic reticulum] + CoA [endoplasmic reticulum] + EPA [endoplasmic reticulum]. (No2), encoded by SLC27A2.
- 0.000231481 prot_P33121 [extracellular] + pmet_HMR_2984 [endoplasmic reticulum] -> ATP [endoplasmic reticulum] + CoA [endoplasmic reticulum] + EPA [endoplasmic reticulum]. (No3), encoded by ACSL1.
- 0.000231481 prot_O95573 [extracellular] + pmet_HMR_2985 [endoplasmic reticulum] -> ATP [endoplasmic reticulum] + CoA [endoplasmic reticulum] + DPA [endoplasmic reticulum]. (No1), encoded by ACSL3.
- 0.000231481 prot_O14975 [extracellular] + pmet_HMR_2985 [endoplasmic reticulum] -> ATP [endoplasmic reticulum] + CoA [endoplasmic reticulum] + DPA [endoplasmic reticulum]. (No2), encoded by SLC27A2.
- 0.000231481 prot_P33121 [extracellular] + pmet_HMR_2985 [endoplasmic reticulum] -> ATP [endoplasmic reticulum] + CoA [endoplasmic reticulum] + DPA [endoplasmic reticulum]. (No3), encoded by ACSL1.
- 0.00957854 prot_O95573 [extracellular] + pmet_HMR_2986 [endoplasmic reticulum] -> (9Z,12Z,15Z,18Z,21Z)-tetracosapentaenoyl-CoA [endoplasmic reticulum] + AMP [endoplasmic reticulum] + PPi [endoplasmic reticulum]. (No1), encoded by ACSL3.
- 0.00957854 prot_O14975 [extracellular] + pmet_HMR_2986 [endoplasmic reticulum] -> (9Z,12Z,15Z,18Z,21Z)-tetracosapentaenoyl-CoA [endoplasmic reticulum] + AMP [endoplasmic reticulum] + PPi [endoplasmic reticulum]. (No2), encoded by SLC27A2.
- 0.00957854 prot_P33121 [extracellular] + pmet_HMR_2986 [endoplasmic reticulum] -> (9Z,12Z,15Z,18Z,21Z)-tetracosapentaenoyl-CoA [endoplasmic reticulum] + AMP [endoplasmic reticulum] + PPi [endoplasmic reticulum]. (No3), encoded by ACSL1.
- 0.00957854 prot_O95573 [extracellular] + pmet_HMR_2987 [endoplasmic reticulum] -> (6Z,9Z,12Z,15Z,18Z,21Z)-tetracosahexaenoyl-CoA [endoplasmic reticulum] + AMP [endoplasmic reticulum] + PPi [endoplasmic reticulum]. (No1), encoded by ACSL3.
- 0.00957854 prot_O14975 [extracellular] + pmet_HMR_2987 [endoplasmic reticulum] -> (6Z,9Z,12Z,15Z,18Z,21Z)-tetracosahexaenoyl-CoA [endoplasmic reticulum] + AMP [endoplasmic reticulum] + PPi [endoplasmic reticulum]. (No2), encoded by SLC27A2.
- 0.00957854 prot_P33121 [extracellular] + pmet_HMR_2987 [endoplasmic reticulum] -> (6Z,9Z,12Z,15Z,18Z,21Z)-tetracosahexaenoyl-CoA [endoplasmic reticulum] + AMP [endoplasmic reticulum] + PPi [endoplasmic reticulum]. (No3), encoded by ACSL1.
- 0.000231481 prot_O95573 [extracellular] + pmet_HMR_2988 [endoplasmic reticulum] -> ATP [endoplasmic reticulum] + CoA [endoplasmic reticulum] + DHA [endoplasmic reticulum]. (No1), encoded by ACSL3.
- 0.000231481 prot_O14975 [extracellular] + pmet_HMR_2988 [endoplasmic reticulum] -> ATP [endoplasmic reticulum] + CoA [endoplasmic reticulum] + DHA [endoplasmic reticulum]. (No2), encoded by SLC27A2.
- 0.000231481 prot_P33121 [extracellular] + pmet_HMR_2988 [endoplasmic reticulum] -> ATP [endoplasmic reticulum] + CoA [endoplasmic reticulum] + DHA [endoplasmic reticulum]. (No3), encoded by ACSL1.
- 0.00957854 prot_O95573 [extracellular] + pmet_HMR_2989 [endoplasmic reticulum] -> (11Z,14Z,17Z)-eicosatrienoyl-CoA [endoplasmic reticulum] + AMP [endoplasmic reticulum] + PPi [endoplasmic reticulum]. (No1), encoded by ACSL3.
- 0.00957854 prot_O14975 [extracellular] + pmet_HMR_2989 [endoplasmic reticulum] -> (11Z,14Z,17Z)-eicosatrienoyl-CoA [endoplasmic reticulum] + AMP [endoplasmic reticulum] + PPi [endoplasmic reticulum]. (No2), encoded by SLC27A2.
- 0.00957854 prot_P33121 [extracellular] + pmet_HMR_2989 [endoplasmic reticulum] -> (11Z,14Z,17Z)-eicosatrienoyl-CoA [endoplasmic reticulum] + AMP [endoplasmic reticulum] + PPi [endoplasmic reticulum]. (No3), encoded by ACSL1.
- 0.00957854 prot_O95573 [extracellular] + pmet_HMR_2990 [endoplasmic reticulum] -> 13,16,19-docosatrienoyl-CoA [endoplasmic reticulum] + AMP [endoplasmic reticulum] + PPi [endoplasmic reticulum]. (No1), encoded by ACSL3.
- 0.00957854 prot_O14975 [extracellular] + pmet_HMR_2990 [endoplasmic reticulum] -> 13,16,19-docosatrienoyl-CoA [endoplasmic reticulum] + AMP [endoplasmic reticulum] + PPi [endoplasmic reticulum]. (No2), encoded by SLC27A2.
- 0.00957854 prot_P33121 [extracellular] + pmet_HMR_2990 [endoplasmic reticulum] -> 13,16,19-docosatrienoyl-CoA [endoplasmic reticulum] + AMP [endoplasmic reticulum] + PPi [endoplasmic reticulum]. (No3), encoded by ACSL1.
- 0.000231481 prot_O95573 [extracellular] + pmet_HMR_2991 [endoplasmic reticulum] -> ATP [endoplasmic reticulum] + CoA [endoplasmic reticulum] + linoleate [endoplasmic reticulum]. (No1), encoded by ACSL3.
- 0.000231481 prot_O14975 [extracellular] + pmet_HMR_2991 [endoplasmic reticulum] -> ATP [endoplasmic reticulum] + CoA [endoplasmic reticulum] + linoleate [endoplasmic reticulum]. (No2), encoded by SLC27A2.
- 0.000231481 prot_P33121 [extracellular] + pmet_HMR_2991 [endoplasmic reticulum] -> ATP [endoplasmic reticulum] + CoA [endoplasmic reticulum] + linoleate [endoplasmic reticulum]. (No3), encoded by ACSL1.
- 0.000231481 prot_O95573 [extracellular] + pmet_HMR_2992 [endoplasmic reticulum] -> ATP [endoplasmic reticulum] + CoA [endoplasmic reticulum] + gamma-linolenate [endoplasmic reticulum]. (No1), encoded by ACSL3.
- 0.000231481 prot_O14975 [extracellular] + pmet_HMR_2992 [endoplasmic reticulum] -> ATP [endoplasmic reticulum] + CoA [endoplasmic reticulum] + gamma-linolenate [endoplasmic reticulum]. (No2), encoded by SLC27A2.
- 0.000231481 prot_P33121 [extracellular] + pmet_HMR_2992 [endoplasmic reticulum] -> ATP [endoplasmic reticulum] + CoA [endoplasmic reticulum] + gamma-linolenate [endoplasmic reticulum]. (No3), encoded by ACSL1.
- 0.000231481 prot_O95573 [extracellular] + pmet_HMR_2994 [endoplasmic reticulum] -> ATP [endoplasmic reticulum] + CoA [endoplasmic reticulum] + dihomo-gamma-linolenate [endoplasmic reticulum]. (No1), encoded by ACSL3.
- 0.000231481 prot_O14975 [extracellular] + pmet_HMR_2994 [endoplasmic reticulum] -> ATP [endoplasmic reticulum] + CoA [endoplasmic reticulum] + dihomo-gamma-linolenate [endoplasmic reticulum]. (No2), encoded by SLC27A2.
- 0.000231481 prot_P33121 [extracellular] + pmet_HMR_2994 [endoplasmic reticulum] -> ATP [endoplasmic reticulum] + CoA [endoplasmic reticulum] + dihomo-gamma-linolenate [endoplasmic reticulum]. (No3), encoded by ACSL1.
- 0.000231481 prot_O95573 [extracellular] + pmet_HMR_2996 [endoplasmic reticulum] -> arachidonate [endoplasmic reticulum] + ATP [endoplasmic reticulum] + CoA [endoplasmic reticulum]. (No1), encoded by ACSL3.
- 0.000231481 prot_O14975 [extracellular] + pmet_HMR_2996 [endoplasmic reticulum] -> arachidonate [endoplasmic reticulum] + ATP [endoplasmic reticulum] + CoA [endoplasmic reticulum]. (No2), encoded by SLC27A2.
- 0.000231481 prot_P33121 [extracellular] + pmet_HMR_2996 [endoplasmic reticulum] -> arachidonate [endoplasmic reticulum] + ATP [endoplasmic reticulum] + CoA [endoplasmic reticulum]. (No3), encoded by ACSL1.
- 0.000231481 prot_O95573 [extracellular] + pmet_HMR_2998 [endoplasmic reticulum] -> adrenic acid [endoplasmic reticulum] + ATP [endoplasmic reticulum] + CoA [endoplasmic reticulum]. (No1), encoded by ACSL3.
- 0.000231481 prot_O14975 [extracellular] + pmet_HMR_2998 [endoplasmic reticulum] -> adrenic acid [endoplasmic reticulum] + ATP [endoplasmic reticulum] + CoA [endoplasmic reticulum]. (No2), encoded by SLC27A2.
- 0.000231481 prot_P33121 [extracellular] + pmet_HMR_2998 [endoplasmic reticulum] -> adrenic acid [endoplasmic reticulum] + ATP [endoplasmic reticulum] + CoA [endoplasmic reticulum]. (No3), encoded by ACSL1.
- 0.00957854 prot_O95573 [extracellular] + pmet_HMR_2999 [endoplasmic reticulum] -> (9Z,12Z,15Z,18Z)-tetracosatetraenoyl-CoA [endoplasmic reticulum] + AMP [endoplasmic reticulum] + PPi [endoplasmic reticulum]. (No1), encoded by ACSL3.
- 0.00957854 prot_O14975 [extracellular] + pmet_HMR_2999 [endoplasmic reticulum] -> (9Z,12Z,15Z,18Z)-tetracosatetraenoyl-CoA [endoplasmic reticulum] + AMP [endoplasmic reticulum] + PPi [endoplasmic reticulum]. (No2), encoded by SLC27A2.
- 0.00957854 prot_P33121 [extracellular] + pmet_HMR_2999 [endoplasmic reticulum] -> (9Z,12Z,15Z,18Z)-tetracosatetraenoyl-CoA [endoplasmic reticulum] + AMP [endoplasmic reticulum] + PPi [endoplasmic reticulum]. (No3), encoded by ACSL1.
- 0.00957854 prot_O95573 [extracellular] + pmet_HMR_3000 [endoplasmic reticulum] -> (6Z,9Z,12Z,15Z,18Z)-tetracosapentaenoyl-CoA [endoplasmic reticulum] + AMP [endoplasmic reticulum] + PPi [endoplasmic reticulum]. (No1), encoded by ACSL3.
- 0.00957854 prot_O14975 [extracellular] + pmet_HMR_3000 [endoplasmic reticulum] -> (6Z,9Z,12Z,15Z,18Z)-tetracosapentaenoyl-CoA [endoplasmic reticulum] + AMP [endoplasmic reticulum] + PPi [endoplasmic reticulum]. (No2), encoded by SLC27A2.
- 0.00957854 prot_P33121 [extracellular] + pmet_HMR_3000 [endoplasmic reticulum] -> (6Z,9Z,12Z,15Z,18Z)-tetracosapentaenoyl-CoA [endoplasmic reticulum] + AMP [endoplasmic reticulum] + PPi [endoplasmic reticulum]. (No3), encoded by ACSL1.
- 0.00957854 prot_O95573 [extracellular] + pmet_HMR_3001 [endoplasmic reticulum] -> (4Z,7Z,10Z,13Z,16Z)-docosapentaenoyl-CoA [endoplasmic reticulum] + AMP [endoplasmic reticulum] + PPi [endoplasmic reticulum]. (No1), encoded by ACSL3.
- 0.00957854 prot_O14975 [extracellular] + pmet_HMR_3001 [endoplasmic reticulum] -> (4Z,7Z,10Z,13Z,16Z)-docosapentaenoyl-CoA [endoplasmic reticulum] + AMP [endoplasmic reticulum] + PPi [endoplasmic reticulum]. (No2), encoded by SLC27A2.
- 0.00957854 prot_P33121 [extracellular] + pmet_HMR_3001 [endoplasmic reticulum] -> (4Z,7Z,10Z,13Z,16Z)-docosapentaenoyl-CoA [endoplasmic reticulum] + AMP [endoplasmic reticulum] + PPi [endoplasmic reticulum]. (No3), encoded by ACSL1.
- 0.00957854 prot_O95573 [extracellular] + pmet_HMR_3002 [endoplasmic reticulum] -> (11Z,14Z)-eicosadienoyl-CoA [endoplasmic reticulum] + AMP [endoplasmic reticulum] + PPi [endoplasmic reticulum]. (No1), encoded by ACSL3.
- 0.00957854 prot_O14975 [extracellular] + pmet_HMR_3002 [endoplasmic reticulum] -> (11Z,14Z)-eicosadienoyl-CoA [endoplasmic reticulum] + AMP [endoplasmic reticulum] + PPi [endoplasmic reticulum]. (No2), encoded by SLC27A2.
- 0.00957854 prot_P33121 [extracellular] + pmet_HMR_3002 [endoplasmic reticulum] -> (11Z,14Z)-eicosadienoyl-CoA [endoplasmic reticulum] + AMP [endoplasmic reticulum] + PPi [endoplasmic reticulum]. (No3), encoded by ACSL1.
- 0.00957854 prot_O95573 [extracellular] + pmet_HMR_3003 [endoplasmic reticulum] -> (13Z,16Z)-docosadienoyl-CoA [endoplasmic reticulum] + AMP [endoplasmic reticulum] + PPi [endoplasmic reticulum]. (No1), encoded by ACSL3.
- 0.00957854 prot_O14975 [extracellular] + pmet_HMR_3003 [endoplasmic reticulum] -> (13Z,16Z)-docosadienoyl-CoA [endoplasmic reticulum] + AMP [endoplasmic reticulum] + PPi [endoplasmic reticulum]. (No2), encoded by SLC27A2.
- 0.00957854 prot_P33121 [extracellular] + pmet_HMR_3003 [endoplasmic reticulum] -> (13Z,16Z)-docosadienoyl-CoA [endoplasmic reticulum] + AMP [endoplasmic reticulum] + PPi [endoplasmic reticulum]. (No3), encoded by ACSL1.
- 8.41751e-07 prot_P49753 [extracellular] + pmet_HMR_0390 [cytosol] -> 10,13,16,19-docosatetraenoic acid [cytosol] + CoA [cytosol]. (No2), encoded by ACOT2.
- 8.41751e-07 prot_Q8N9L9 [extracellular] + pmet_HMR_0390 [cytosol] -> 10,13,16,19-docosatetraenoic acid [cytosol] + CoA [cytosol]. (No3), encoded by ACOT4.
- 8.41751e-07 prot_P49753 [extracellular] + pmet_HMR_0394 [cytosol] -> 12,15,18,21-tetracosatetraenoic acid [cytosol] + CoA [cytosol]. (No2), encoded by ACOT2.
- 8.41751e-07 prot_Q8N9L9 [extracellular] + pmet_HMR_0394 [cytosol] -> 12,15,18,21-tetracosatetraenoic acid [cytosol] + CoA [cytosol]. (No3), encoded by ACOT4.
- 8.41751e-07 prot_O00154 [extracellular] + pmet_HMR_0398 [cytosol] -> CoA [cytosol] + linoleate [cytosol]. (No1), encoded by ACOT7.
- 8.41751e-07 prot_P49753 [extracellular] + pmet_HMR_0398 [cytosol] -> CoA [cytosol] + linoleate [cytosol]. (No2), encoded by ACOT2.
- 8.41751e-07 prot_Q8N9L9 [extracellular] + pmet_HMR_0398 [cytosol] -> CoA [cytosol] + linoleate [cytosol]. (No3), encoded by ACOT4.
- 8.41751e-07 prot_Q86TX2 [extracellular] + pmet_HMR_0398 [cytosol] -> CoA [cytosol] + linoleate [cytosol]. (No4), encoded by ACOT1.
- 8.41751e-07 prot_O00154 [extracellular] + pmet_HMR_0402 [cytosol] -> CoA [cytosol] + gamma-linolenate [cytosol]. (No1), encoded by ACOT7.
- 8.41751e-07 prot_P49753 [extracellular] + pmet_HMR_0402 [cytosol] -> CoA [cytosol] + gamma-linolenate [cytosol]. (No2), encoded by ACOT2.
- 8.41751e-07 prot_Q8N9L9 [extracellular] + pmet_HMR_0402 [cytosol] -> CoA [cytosol] + gamma-linolenate [cytosol]. (No3), encoded by ACOT4.
- 8.41751e-07 prot_Q86TX2 [extracellular] + pmet_HMR_0402 [cytosol] -> CoA [cytosol] + gamma-linolenate [cytosol]. (No4), encoded by ACOT1.
- 8.41751e-07 prot_O00154 [extracellular] + pmet_HMR_0406 [cytosol] -> CoA [cytosol] + dihomo-gamma-linolenate [cytosol]. (No1), encoded by ACOT7.
- 8.41751e-07 prot_P49753 [extracellular] + pmet_HMR_0406 [cytosol] -> CoA [cytosol] + dihomo-gamma-linolenate [cytosol]. (No2), encoded by ACOT2.
- 8.41751e-07 prot_Q8N9L9 [extracellular] + pmet_HMR_0406 [cytosol] -> CoA [cytosol] + dihomo-gamma-linolenate [cytosol]. (No3), encoded by ACOT4.
- 8.41751e-07 prot_Q86TX2 [extracellular] + pmet_HMR_0406 [cytosol] -> CoA [cytosol] + dihomo-gamma-linolenate [cytosol]. (No4), encoded by ACOT1.
- 8.41751e-07 prot_O00154 [extracellular] + pmet_HMR_0410 [cytosol] -> arachidonate [cytosol] + CoA [cytosol]. (No1), encoded by ACOT7.
- 8.41751e-07 prot_P49753 [extracellular] + pmet_HMR_0410 [cytosol] -> arachidonate [cytosol] + CoA [cytosol]. (No2), encoded by ACOT2.
- 8.41751e-07 prot_Q8N9L9 [extracellular] + pmet_HMR_0410 [cytosol] -> arachidonate [cytosol] + CoA [cytosol]. (No3), encoded by ACOT4.
- 8.41751e-07 prot_Q86TX2 [extracellular] + pmet_HMR_0410 [cytosol] -> arachidonate [cytosol] + CoA [cytosol]. (No4), encoded by ACOT1.
- 8.41751e-07 prot_O00154 [extracellular] + pmet_HMR_0414 [cytosol] -> adrenic acid [cytosol] + CoA [cytosol]. (No1), encoded by ACOT7.
- 8.41751e-07 prot_P49753 [extracellular] + pmet_HMR_0414 [cytosol] -> adrenic acid [cytosol] + CoA [cytosol]. (No2), encoded by ACOT2.
- 8.41751e-07 prot_Q8N9L9 [extracellular] + pmet_HMR_0414 [cytosol] -> adrenic acid [cytosol] + CoA [cytosol]. (No3), encoded by ACOT4.
- 8.41751e-07 prot_Q86TX2 [extracellular] + pmet_HMR_0414 [cytosol] -> adrenic acid [cytosol] + CoA [cytosol]. (No4), encoded by ACOT1.
- 8.41751e-07 prot_O00154 [extracellular] + pmet_HMR_0418 [cytosol] -> (9Z,12Z,15Z,18Z)-TTA [cytosol] + CoA [cytosol]. (No1), encoded by ACOT7.
- 8.41751e-07 prot_P49753 [extracellular] + pmet_HMR_0418 [cytosol] -> (9Z,12Z,15Z,18Z)-TTA [cytosol] + CoA [cytosol]. (No2), encoded by ACOT2.
- 8.41751e-07 prot_Q8N9L9 [extracellular] + pmet_HMR_0418 [cytosol] -> (9Z,12Z,15Z,18Z)-TTA [cytosol] + CoA [cytosol]. (No3), encoded by ACOT4.
- 8.41751e-07 prot_Q86TX2 [extracellular] + pmet_HMR_0418 [cytosol] -> (9Z,12Z,15Z,18Z)-TTA [cytosol] + CoA [cytosol]. (No4), encoded by ACOT1.
- 8.41751e-07 prot_O00154 [extracellular] + pmet_HMR_0422 [cytosol] -> (6Z,9Z,12Z,15Z,18Z)-TPA [cytosol] + CoA [cytosol]. (No1), encoded by ACOT7.
- 8.41751e-07 prot_P49753 [extracellular] + pmet_HMR_0422 [cytosol] -> (6Z,9Z,12Z,15Z,18Z)-TPA [cytosol] + CoA [cytosol]. (No2), encoded by ACOT2.
- 8.41751e-07 prot_Q8N9L9 [extracellular] + pmet_HMR_0422 [cytosol] -> (6Z,9Z,12Z,15Z,18Z)-TPA [cytosol] + CoA [cytosol]. (No3), encoded by ACOT4.
- 8.41751e-07 prot_Q86TX2 [extracellular] + pmet_HMR_0422 [cytosol] -> (6Z,9Z,12Z,15Z,18Z)-TPA [cytosol] + CoA [cytosol]. (No4), encoded by ACOT1.
- 8.41751e-07 prot_O00154 [extracellular] + pmet_HMR_0426 [cytosol] -> (4Z,7Z,10Z,13Z,16Z)-DPA [cytosol] + CoA [cytosol]. (No1), encoded by ACOT7.
- 8.41751e-07 prot_P49753 [extracellular] + pmet_HMR_0426 [cytosol] -> (4Z,7Z,10Z,13Z,16Z)-DPA [cytosol] + CoA [cytosol]. (No2), encoded by ACOT2.
- 8.41751e-07 prot_Q8N9L9 [extracellular] + pmet_HMR_0426 [cytosol] -> (4Z,7Z,10Z,13Z,16Z)-DPA [cytosol] + CoA [cytosol]. (No3), encoded by ACOT4.
- 8.41751e-07 prot_Q86TX2 [extracellular] + pmet_HMR_0426 [cytosol] -> (4Z,7Z,10Z,13Z,16Z)-DPA [cytosol] + CoA [cytosol]. (No4), encoded by ACOT1.
- 8.41751e-07 prot_O00154 [extracellular] + pmet_HMR_0430 [cytosol] -> (11Z,14Z)-eicosadienoic acid [cytosol] + CoA [cytosol]. (No1), encoded by ACOT7.
- 8.41751e-07 prot_P49753 [extracellular] + pmet_HMR_0430 [cytosol] -> (11Z,14Z)-eicosadienoic acid [cytosol] + CoA [cytosol]. (No2), encoded by ACOT2.
- 8.41751e-07 prot_Q8N9L9 [extracellular] + pmet_HMR_0430 [cytosol] -> (11Z,14Z)-eicosadienoic acid [cytosol] + CoA [cytosol]. (No3), encoded by ACOT4.
- 8.41751e-07 prot_Q86TX2 [extracellular] + pmet_HMR_0430 [cytosol] -> (11Z,14Z)-eicosadienoic acid [cytosol] + CoA [cytosol]. (No4), encoded by ACOT1.
- 8.41751e-07 prot_O00154 [extracellular] + pmet_HMR_0434 [cytosol] -> (13Z,16Z)-docosadienoic acid [cytosol] + CoA [cytosol]. (No1), encoded by ACOT7.
- 8.41751e-07 prot_P49753 [extracellular] + pmet_HMR_0434 [cytosol] -> (13Z,16Z)-docosadienoic acid [cytosol] + CoA [cytosol]. (No2), encoded by ACOT2.
- 8.41751e-07 prot_Q8N9L9 [extracellular] + pmet_HMR_0434 [cytosol] -> (13Z,16Z)-docosadienoic acid [cytosol] + CoA [cytosol]. (No3), encoded by ACOT4.
- 8.41751e-07 prot_Q86TX2 [extracellular] + pmet_HMR_0434 [cytosol] -> (13Z,16Z)-docosadienoic acid [cytosol] + CoA [cytosol]. (No4), encoded by ACOT1.
- 8.41751e-07 prot_O00154 [extracellular] + pmet_HMR_0438 [cytosol] -> 10,13,16-docosatriynoic acid [cytosol] + CoA [cytosol]. (No1), encoded by ACOT7.
- 8.41751e-07 prot_P49753 [extracellular] + pmet_HMR_0438 [cytosol] -> 10,13,16-docosatriynoic acid [cytosol] + CoA [cytosol]. (No2), encoded by ACOT2.
- 8.41751e-07 prot_Q8N9L9 [extracellular] + pmet_HMR_0438 [cytosol] -> 10,13,16-docosatriynoic acid [cytosol] + CoA [cytosol]. (No3), encoded by ACOT4.
- 8.41751e-07 prot_Q86TX2 [extracellular] + pmet_HMR_0438 [cytosol] -> 10,13,16-docosatriynoic acid [cytosol] + CoA [cytosol]. (No4), encoded by ACOT1.
- 2.38368e-06 prot_P40939 [extracellular] + pmet_HMR_3424 [mitochondria] -> 11 acetyl-CoA [mitochondria] + 8 FADH2 [mitochondria] + 10 H+ [mitochondria] + 10 NADH [mitochondria]. (No4), encoded by HADHA.
- 2.38368e-06 prot_P40939 [extracellular] + pmet_HMR_3425 [mitochondria] -> 11 acetyl-CoA [mitochondria] + 7 FADH2 [mitochondria] + 10 H+ [mitochondria] + 10 NADH [mitochondria]. (No4), encoded by HADHA.
- 2.38368e-06 prot_P40939 [extracellular] + pmet_HMR_3426 [mitochondria] -> 9 acetyl-CoA [mitochondria] + 5 FADH2 [mitochondria] + 8 H+ [mitochondria] + 8 NADH [mitochondria]. (No4), encoded by HADHA.
- 2.38368e-06 prot_P40939 [extracellular] + pmet_HMR_9719 [mitochondria] -> 9 acetyl-CoA [mitochondria] + 4 FADH2 [mitochondria] + 8 H+ [mitochondria] + 8 NADH [mitochondria]. (No4), encoded by HADHA.
- 2.38368e-06 prot_P40939 [extracellular] + pmet_HMR_3427 [mitochondria] -> 10 acetyl-CoA [mitochondria] + 5 FADH2 [mitochondria] + 9 H+ [mitochondria] + 9 NADH [mitochondria]. (No4), encoded by HADHA.
- 2.38368e-06 prot_P40939 [extracellular] + pmet_HMR_3428 [mitochondria] -> 10 acetyl-CoA [mitochondria] + 4 FADH2 [mitochondria] + 9 H+ [mitochondria] + 9 NADH [mitochondria]. (No4), encoded by HADHA.
- 2.38368e-06 prot_P40939 [extracellular] + pmet_HMR_3429 [mitochondria] -> 11 acetyl-CoA [mitochondria] + 5 FADH2 [mitochondria] + 10 H+ [mitochondria] + 10 NADH [mitochondria]. (No4), encoded by HADHA.
- 2.38368e-06 prot_P40939 [extracellular] + pmet_HMR_3430 [mitochondria] -> 11 acetyl-CoA [mitochondria] + 4 FADH2 [mitochondria] + 10 H+ [mitochondria] + 10 NADH [mitochondria]. (No4), encoded by HADHA.
- 2.38368e-06 prot_P40939 [extracellular] + pmet_HMR_3431 [mitochondria] -> 10 acetyl-CoA [mitochondria] + 6 FADH2 [mitochondria] + 9 H+ [mitochondria] + 9 NADH [mitochondria]. (No4), encoded by HADHA.
- 2.38368e-06 prot_P40939 [extracellular] + pmet_HMR_3432 [mitochondria] -> 11 acetyl-CoA [mitochondria] + 7 FADH2 [mitochondria] + 10 H+ [mitochondria] + 10 NADH [mitochondria]. (No4), encoded by HADHA.
- 1.87688e-05 prot_P09110 [extracellular] + pmet_HMR_3433 [mitochondria] -> 11 acetyl-CoA [mitochondria] + 6 FADH2 [mitochondria] + 10 H+ [mitochondria] + 10 NADH [mitochondria]. (No1), encoded by ACAA1.
- 2.38368e-06 prot_P40939 [extracellular] + pmet_HMR_3433 [mitochondria] -> 11 acetyl-CoA [mitochondria] + 6 FADH2 [mitochondria] + 10 H+ [mitochondria] + 10 NADH [mitochondria]. (No4), encoded by HADHA.
- 2.38368e-06 prot_P40939 [extracellular] + pmet_HMR_3171 [mitochondria] -> 3-hydroxyheneicosanoyl-CoA [mitochondria]. (No1), encoded by HADHA.
- 2.38368e-06 prot_P40939 [extracellular] + pmet_HMR_3172 [mitochondria] -> 3-oxoheneicosanoyl-CoA [mitochondria] + H+ [mitochondria] + NADH [mitochondria]. (No2), encoded by HADHA.
- 2.38368e-06 prot_P40939 [extracellular] + pmet_HMR_3173 [mitochondria] -> acetyl-CoA [mitochondria] + nonadecanoyl-CoA [mitochondria]. (No1), encoded by HADHA.
- 2.38368e-06 prot_P40939 [extracellular] + pmet_HMR_3175 [mitochondria] -> 3-hydroxynonadecanoyl-CoA [mitochondria]. (No1), encoded by HADHA.
- 2.38368e-06 prot_P40939 [extracellular] + pmet_HMR_3176 [mitochondria] -> 3-oxononadecanoyl-CoA [mitochondria] + H+ [mitochondria] + NADH [mitochondria]. (No2), encoded by HADHA.
- 2.38368e-06 prot_P40939 [extracellular] + pmet_HMR_3177 [mitochondria] -> acetyl-CoA [mitochondria] + heptadecanoyl-CoA [mitochondria]. (No1), encoded by HADHA.
- 2.38368e-06 prot_P40939 [extracellular] + pmet_HMR_3179 [mitochondria] -> 3-hydroxyheptadecanoyl-CoA [mitochondria]. (No1), encoded by HADHA.
- 2.38368e-06 prot_P40939 [extracellular] + pmet_HMR_3180 [mitochondria] -> 3-oxoheptadecanoyl-CoA [mitochondria] + H+ [mitochondria] + NADH [mitochondria]. (No2), encoded by HADHA.
- 2.38368e-06 prot_P40939 [extracellular] + pmet_HMR_3181 [mitochondria] -> acetyl-CoA [mitochondria] + pentadecanoyl-CoA [mitochondria]. (No1), encoded by HADHA.
- 2.38368e-06 prot_P40939 [extracellular] + pmet_HMR_3183 [mitochondria] -> 3-hydroxypentadecanoyl-CoA [mitochondria]. (No1), encoded by HADHA.
- 2.38368e-06 prot_P40939 [extracellular] + pmet_HMR_3184 [mitochondria] -> 3-oxopentadecanoyl-CoA [mitochondria] + H+ [mitochondria] + NADH [mitochondria]. (No2), encoded by HADHA.
- 2.38368e-06 prot_P40939 [extracellular] + pmet_HMR_3185 [mitochondria] -> acetyl-CoA [mitochondria] + tridecanoyl-CoA [mitochondria]. (No1), encoded by HADHA.
- 2.38368e-06 prot_P40939 [extracellular] + pmet_HMR_3187 [mitochondria] -> 3-hydroxytridecanoyl-CoA [mitochondria]. (No1), encoded by HADHA.
- 2.38368e-06 prot_P40939 [extracellular] + pmet_HMR_3188 [mitochondria] -> 3-oxotridecanoyl-CoA [mitochondria] + H+ [mitochondria] + NADH [mitochondria]. (No2), encoded by HADHA.
- 2.38368e-06 prot_P40939 [extracellular] + pmet_HMR_3189 [mitochondria] -> acetyl-CoA [mitochondria] + undecanoyl-CoA [mitochondria]. (No1), encoded by HADHA.
- 2.38368e-06 prot_P40939 [extracellular] + pmet_HMR_3191 [mitochondria] -> 3-hydroxyundecanoyl-CoA [mitochondria]. (No1), encoded by HADHA.
- 2.38368e-06 prot_P40939 [extracellular] + pmet_HMR_3192 [mitochondria] -> 3-oxoundecanoyl-CoA [mitochondria] + H+ [mitochondria] + NADH [mitochondria]. (No2), encoded by HADHA.
- 2.38368e-06 prot_P40939 [extracellular] + pmet_HMR_3193 [mitochondria] -> acetyl-CoA [mitochondria] + nonanoyl-CoA [mitochondria]. (No1), encoded by HADHA.
- 2.38368e-06 prot_P40939 [extracellular] + pmet_HMR_3195 [mitochondria] -> 3-hydroxynonanoyl-CoA [mitochondria]. (No1), encoded by HADHA.
- 2.38368e-06 prot_P40939 [extracellular] + pmet_HMR_3196 [mitochondria] -> 3-oxononanoyl-CoA [mitochondria] + H+ [mitochondria] + NADH [mitochondria]. (No2), encoded by HADHA.
- 2.38368e-06 prot_P40939 [extracellular] + pmet_HMR_3197 [mitochondria] -> acetyl-CoA [mitochondria] + heptanoyl-CoA [mitochondria]. (No1), encoded by HADHA.
- 2.38368e-06 prot_P40939 [extracellular] + pmet_HMR_3199 [mitochondria] -> 3-hydroxyheptanoyl-CoA [mitochondria]. (No1), encoded by HADHA.
- 2.38368e-06 prot_P40939 [extracellular] + pmet_HMR_3200 [mitochondria] -> 3-oxoheptanoyl-CoA [mitochondria] + H+ [mitochondria] + NADH [mitochondria]. (No2), encoded by HADHA.
- 2.38368e-06 prot_P40939 [extracellular] + pmet_HMR_3201 [mitochondria] -> acetyl-CoA [mitochondria] + pentanoyl-CoA [mitochondria]. (No1), encoded by HADHA.
- 2.38368e-06 prot_P40939 [extracellular] + pmet_HMR_3203 [mitochondria] -> 3-hydroxypentanoyl-CoA [mitochondria]. (No1), encoded by HADHA.
- 2.38368e-06 prot_P40939 [extracellular] + pmet_HMR_3204 [mitochondria] -> 3-oxopentanoyl-CoA [mitochondria] + H+ [mitochondria] + NADH [mitochondria]. (No2), encoded by HADHA.
- 2.38368e-06 prot_P40939 [extracellular] + pmet_HMR_3205 [mitochondria] -> acetyl-CoA [mitochondria] + propanoyl-CoA [mitochondria]. (No1), encoded by HADHA.
- 2.38368e-06 prot_P40939 [extracellular] + pmet_HMR_3241 [mitochondria] -> 3(S)-hydroxy-13-cis-eicosenoyl-CoA [mitochondria]. (No1), encoded by HADHA.
- 2.38368e-06 prot_P40939 [extracellular] + pmet_HMR_3242 [mitochondria] -> 3-oxo-13-cis-eicosenoyl-CoA [mitochondria] + H+ [mitochondria] + NADH [mitochondria]. (No2), encoded by HADHA.
- 2.38368e-06 prot_P40939 [extracellular] + pmet_HMR_3243 [mitochondria] -> acetyl-CoA [mitochondria] + cis-vaccenoyl-CoA [mitochondria]. (No1), encoded by HADHA.
- 2.38368e-06 prot_P40939 [extracellular] + pmet_HMR_3245 [mitochondria] -> (S)-3-hydroxy-11-cis-octadecenoyl-CoA [mitochondria]. (No1), encoded by HADHA.
- 2.38368e-06 prot_P40939 [extracellular] + pmet_HMR_3246 [mitochondria] -> 3-oxo-11-cis-octadecenoyl-CoA [mitochondria] + H+ [mitochondria] + NADH [mitochondria]. (No2), encoded by HADHA.
- 2.38368e-06 prot_P40939 [extracellular] + pmet_HMR_3247 [mitochondria] -> acetyl-CoA [mitochondria] + palmitoleoyl-CoA [mitochondria]. (No1), encoded by HADHA.
- 2.38368e-06 prot_P40939 [extracellular] + pmet_HMR_3252 [mitochondria] -> (S)-3-hydroxypalmitoleoyl-CoA [mitochondria]. (No1), encoded by HADHA.
- 2.38368e-06 prot_P40939 [extracellular] + pmet_HMR_3254 [mitochondria] -> 3-oxopalmitoleoyl-CoA [mitochondria] + H+ [mitochondria] + NADH [mitochondria]. (No2), encoded by HADHA.
- 2.38368e-06 prot_P40939 [extracellular] + pmet_HMR_3256 [mitochondria] -> (7Z)-tetradecenoyl-CoA [mitochondria] + acetyl-CoA [mitochondria]. (No1), encoded by HADHA.
- 2.38368e-06 prot_P40939 [extracellular] + pmet_HMR_3260 [mitochondria] -> cis-(3S)-hydroxytetradec-7-enoyl-CoA [mitochondria]. (No1), encoded by HADHA.
- 4.90167e-08 prot_P30084 [extracellular] + pmet_HMR_3260 [mitochondria] -> cis-(3S)-hydroxytetradec-7-enoyl-CoA [mitochondria]. (No2), encoded by ECHS1.
- 2.38368e-06 prot_P40939 [extracellular] + pmet_HMR_3262 [mitochondria] -> 3-oxomyrist-7-enoyl-CoA [mitochondria] + H+ [mitochondria] + NADH [mitochondria]. (No2), encoded by HADHA.
- 2.38368e-06 prot_P40939 [extracellular] + pmet_HMR_3264 [mitochondria] -> (5Z)-dodecenoyl-CoA [mitochondria] + acetyl-CoA [mitochondria]. (No1), encoded by HADHA.
- 1.87688e-05 prot_P09110 [extracellular] + pmet_HMR_3359 [peroxisome] -> acetyl-CoA [peroxisome] + cis-vaccenoyl-CoA [peroxisome]. (No1), encoded by ACAA1.
- 1.87688e-05 prot_P09110 [extracellular] + pmet_HMR_3363 [peroxisome] -> acetyl-CoA [peroxisome] + palmitoleoyl-CoA [peroxisome]. (No1), encoded by ACAA1.
- 1.44676e-05 prot_P11310 [extracellular] + pmet_HMR_3218 [mitochondria] -> FADH2 [mitochondria] + trans,cis-2,13-docosadienoyl-CoA [mitochondria]. (No2), encoded by ACADM.
- 2.86369e-08 prot_Q9H845 [extracellular] + pmet_HMR_3218 [mitochondria] -> FADH2 [mitochondria] + trans,cis-2,13-docosadienoyl-CoA [mitochondria]. (No3), encoded by ACAD9.
- 2.38368e-06 prot_P40939 [extracellular] + pmet_HMR_3219 [mitochondria] -> 3(S)-hydroxy-13-cis-docosenoyl-CoA [mitochondria]. (No1), encoded by HADHA.
- 4.90167e-08 prot_P30084 [extracellular] + pmet_HMR_3219 [mitochondria] -> 3(S)-hydroxy-13-cis-docosenoyl-CoA [mitochondria]. (No2), encoded by ECHS1.
- 1.52877e-07 prot_Q99714 [extracellular] + pmet_HMR_3220 [mitochondria] -> 3-oxo-13cis-docosenoyl-CoA [mitochondria] + H+ [mitochondria] + NADH [mitochondria]. (No1), encoded by HSD17B10.
- 2.38368e-06 prot_P40939 [extracellular] + pmet_HMR_3220 [mitochondria] -> 3-oxo-13cis-docosenoyl-CoA [mitochondria] + H+ [mitochondria] + NADH [mitochondria]. (No2), encoded by HADHA.
- 1.52877e-07 prot_Q16836 [extracellular] + pmet_HMR_3220 [mitochondria] -> 3-oxo-13cis-docosenoyl-CoA [mitochondria] + H+ [mitochondria] + NADH [mitochondria]. (No3), encoded by HADH.
- 2.38368e-06 prot_P40939 [extracellular] + pmet_HMR_3221 [mitochondria] -> (11Z)-eicosenoyl-CoA [mitochondria] + acetyl-CoA [mitochondria]. (No1), encoded by HADHA.
- 1.44676e-05 prot_P11310 [extracellular] + pmet_HMR_3222 [mitochondria] -> FADH2 [mitochondria] + trans,cis-2,11-eicosadienoyl-CoA [mitochondria]. (No2), encoded by ACADM.
- 2.86369e-08 prot_Q9H845 [extracellular] + pmet_HMR_3222 [mitochondria] -> FADH2 [mitochondria] + trans,cis-2,11-eicosadienoyl-CoA [mitochondria]. (No3), encoded by ACAD9.
- 2.38368e-06 prot_P40939 [extracellular] + pmet_HMR_3223 [mitochondria] -> 3(S)-hydroxy-11-cis-eicosenoyl-CoA [mitochondria]. (No1), encoded by HADHA.
- 4.90167e-08 prot_P30084 [extracellular] + pmet_HMR_3223 [mitochondria] -> 3(S)-hydroxy-11-cis-eicosenoyl-CoA [mitochondria]. (No2), encoded by ECHS1.
- 1.52877e-07 prot_Q99714 [extracellular] + pmet_HMR_3224 [mitochondria] -> 3-oxo-11-cis-eicosenoyl-CoA [mitochondria] + H+ [mitochondria] + NADH [mitochondria]. (No1), encoded by HSD17B10.
- 2.38368e-06 prot_P40939 [extracellular] + pmet_HMR_3224 [mitochondria] -> 3-oxo-11-cis-eicosenoyl-CoA [mitochondria] + H+ [mitochondria] + NADH [mitochondria]. (No2), encoded by HADHA.
- 1.52877e-07 prot_Q16836 [extracellular] + pmet_HMR_3224 [mitochondria] -> 3-oxo-11-cis-eicosenoyl-CoA [mitochondria] + H+ [mitochondria] + NADH [mitochondria]. (No3), encoded by HADH.
- 2.38368e-06 prot_P40939 [extracellular] + pmet_HMR_3225 [mitochondria] -> acetyl-CoA [mitochondria] + oleoyl-CoA [mitochondria]. (No1), encoded by HADHA.
- 1.44676e-05 prot_P11310 [extracellular] + pmet_HMR_3226 [mitochondria] -> FADH2 [mitochondria] + trans,cis-octadeca-2,9-dienoyl-CoA [mitochondria]. (No2), encoded by ACADM.
- 2.86369e-08 prot_Q9H845 [extracellular] + pmet_HMR_3226 [mitochondria] -> FADH2 [mitochondria] + trans,cis-octadeca-2,9-dienoyl-CoA [mitochondria]. (No3), encoded by ACAD9.
- 2.38368e-06 prot_P40939 [extracellular] + pmet_HMR_3227 [mitochondria] -> (S)-3-hydroxyoleyleoyl-CoA [mitochondria]. (No1), encoded by HADHA.
- 4.90167e-08 prot_P30084 [extracellular] + pmet_HMR_3227 [mitochondria] -> (S)-3-hydroxyoleyleoyl-CoA [mitochondria]. (No2), encoded by ECHS1.
- 1.52877e-07 prot_Q99714 [extracellular] + pmet_HMR_3228 [mitochondria] -> 3-oxooleoyl-CoA [mitochondria] + H+ [mitochondria] + NADH [mitochondria]. (No1), encoded by HSD17B10.
- 2.38368e-06 prot_P40939 [extracellular] + pmet_HMR_3228 [mitochondria] -> 3-oxooleoyl-CoA [mitochondria] + H+ [mitochondria] + NADH [mitochondria]. (No2), encoded by HADHA.
- 1.52877e-07 prot_Q16836 [extracellular] + pmet_HMR_3228 [mitochondria] -> 3-oxooleoyl-CoA [mitochondria] + H+ [mitochondria] + NADH [mitochondria]. (No3), encoded by HADH.
- 2.38368e-06 prot_P40939 [extracellular] + pmet_HMR_3229 [mitochondria] -> 7-hexadecenoyl-CoA [mitochondria] + acetyl-CoA [mitochondria]. (No1), encoded by HADHA.
- 1.87688e-05 prot_P55084 [extracellular] + pmet_HMR_3229 [mitochondria] -> 7-hexadecenoyl-CoA [mitochondria] + acetyl-CoA [mitochondria]. (No2), encoded by HADHB.
- 1.87688e-05 prot_P42765 [extracellular] + pmet_HMR_3229 [mitochondria] -> 7-hexadecenoyl-CoA [mitochondria] + acetyl-CoA [mitochondria]. (No3), encoded by ACAA2.
- 1.44676e-05 prot_P11310 [extracellular] + pmet_HMR_3230 [mitochondria] -> FADH2 [mitochondria] + trans,cis-hexadeca-2,7-dienoyl-CoA [mitochondria]. (No2), encoded by ACADM.
- 2.86369e-08 prot_Q9H845 [extracellular] + pmet_HMR_3230 [mitochondria] -> FADH2 [mitochondria] + trans,cis-hexadeca-2,7-dienoyl-CoA [mitochondria]. (No3), encoded by ACAD9.
- 2.38368e-06 prot_P40939 [extracellular] + pmet_HMR_3231 [mitochondria] -> (S)-3-hydroxy-7-hexadecenoyl-CoA [mitochondria]. (No1), encoded by HADHA.
- 4.90167e-08 prot_P30084 [extracellular] + pmet_HMR_3231 [mitochondria] -> (S)-3-hydroxy-7-hexadecenoyl-CoA [mitochondria]. (No2), encoded by ECHS1.
- 1.52877e-07 prot_Q99714 [extracellular] + pmet_HMR_3232 [mitochondria] -> 3-oxo-7-hexadecenoyl-CoA [mitochondria] + H+ [mitochondria] + NADH [mitochondria]. (No1), encoded by HSD17B10.
- 2.38368e-06 prot_P40939 [extracellular] + pmet_HMR_3232 [mitochondria] -> 3-oxo-7-hexadecenoyl-CoA [mitochondria] + H+ [mitochondria] + NADH [mitochondria]. (No2), encoded by HADHA.
- 1.52877e-07 prot_Q16836 [extracellular] + pmet_HMR_3232 [mitochondria] -> 3-oxo-7-hexadecenoyl-CoA [mitochondria] + H+ [mitochondria] + NADH [mitochondria]. (No3), encoded by HADH.
- 2.38368e-06 prot_P40939 [extracellular] + pmet_HMR_3233 [mitochondria] -> 5-tetradecenoyl-CoA [mitochondria] + acetyl-CoA [mitochondria]. (No1), encoded by HADHA.
- 1.87688e-05 prot_P55084 [extracellular] + pmet_HMR_3233 [mitochondria] -> 5-tetradecenoyl-CoA [mitochondria] + acetyl-CoA [mitochondria]. (No2), encoded by HADHB.
- 1.87688e-05 prot_P42765 [extracellular] + pmet_HMR_3233 [mitochondria] -> 5-tetradecenoyl-CoA [mitochondria] + acetyl-CoA [mitochondria]. (No3), encoded by ACAA2.